Transport in Enterococcus faecalis DENG1
Subsystem of 1287066.3 (emmamglass/PATHGENN), a genome-scale metabolic model of Enterococcus faecalis DENG1. It holds 34 reactions.
The model file names no subsystems; reactions are grouped by the subsystem or pathway that their identifiers have in BiGG, VMH, KEGG or MetaCyc, so a group may be only a fragment of its pathway.

1. L-arginine transport via diffusion (extracellular to periplasm) (rxn08155_c)
   L-Arginine [extracellular] → L-Arginine [cytosol]

2. L-methionine transport via diffusion (extracellular to periplasm) (rxn08920_c)
   L-Methionine [extracellular] → L-Methionine [cytosol]

3. L-lysine transport via diffusion (extracellular to periplasm) (rxn08856_c)
   L-Lysine [extracellular] → L-Lysine [cytosol]

4. L-Leucine Transport In Via Sodium Symport (rxn05240_c)
   L-Leucine [extracellular] + Na+ [extracellular] → L-Leucine [cytosol] + Na+ [cytosol]

5. Riboflavin permease (rxn05224_c)
   Riboflavin [extracellular] → Riboflavin [cytosol]

6. Nicotinamide Transport (rxn10867_c)
   Nicotinamide [extracellular] → Nicotinamide [cytosol]

7. TRANS-RXN0-240.cp (rxn29122_c)
   BIOT [extracellular] → BIOT [cytosol]

8. manganese transport in via permease (no H+) (rxn08947_c)
   Mn2+ [extracellular] → Mn2+ [cytosol]

9. tryptophan uptake (rxn05222_c)
   L-Tryptophan [extracellular] → L-Tryptophan [cytosol]

10. calcium (Ca+2) transport via diffusion (extracellular to periplasm) (rxn08186_c)
   Ca2+ [extracellular] → Ca2+ [cytosol]

11. L-tyrosine transport via diffusion (extracellular to periplasm) (rxn09339_c)
   L-Tyrosine [extracellular] → L-Tyrosine [cytosol]

12. L-cysteine transport via diffusion (extracellular to periplasm) (rxn08284_c)
   L-Cysteine [extracellular] → L-Cysteine [cytosol]

13. L-leucine transport via diffusion (extracellular to periplasm) (rxn08786_c)
   L-Leucine [extracellular] → L-Leucine [cytosol]

14. Trans-Rxnavi-26433.Ce.Brachyexp.2-Deoxyribose_2-Deoxyribose (rxn29369_c)
   Thyminose [extracellular] → Thyminose [cytosol]

15. Vitamin B6 Transport (Plasma Membrane) (rxn13097_c)
   Pyridoxol [extracellular] → Pyridoxol [cytosol]

16. magnesium transport in/out via permease (no H+) (rxn05616_c), EC 1.A.35.-.-
   Mg [extracellular] → Mg [cytosol]

17. Hypoxanthine transport via diffusion (extracellular to periplasm) (rxn08737_c)
   HYXN [extracellular] → HYXN [cytosol]

18. phosphate transport via diffusion (extracellular to periplasm) (rxn09121_c)
   Phosphate [extracellular] → Phosphate [cytosol]

19. Potassium uptake (rxn05206_c), EC 1.A.1.-.-
   K+ [extracellular] → K+ [cytosol]

20. cobalt (Co+2) transport via diffusion (extracellular to periplasm) (rxn08241_c)
   Co2+ [extracellular] → Co2+ [cytosol]

21. L-isoleucine transport via diffusion (extracellular to periplasm) (rxn08747_c)
   L-Isoleucine [extracellular] → L-Isoleucine [cytosol]

22. - (rxn32502_c)
   L-Glutamate [extracellular] + L-Proline [extracellular] → L-Glutamate [cytosol] + L-Proline [cytosol]

23. chloride (Cl-1) transport via diffusion (extracellular to periplasm) (rxn08234_c)
   Cl- [extracellular] → Cl- [cytosol]

24. Folate Transport (Plasma Membrane) (rxn29888_c)
   Folate [extracellular] → Folate [cytosol]

25. L-histidine transport via diffusion (extracellular to periplasm) (rxn08721_c)
   L-Histidine [extracellular] → L-Histidine [cytosol]

26. cytosine transport via diffusion (extracellular to periplasm) (rxn08267_c)
   Cytosine [extracellular] → Cytosine [cytosol]

27. Trans-Rxnbwi-115362.Ce.Maizeexp.Asn_Asn (rxn05220_c)
   L-Asparagine [extracellular] → L-Asparagine [cytosol]

28. L-glutamine transport via diffusion (extracellular to periplasm) (rxn08625_c)
   L-Glutamine [extracellular] → L-Glutamine [cytosol]

29. L-threonine transport via diffusion (extracellular to periplasm) (rxn09307_c)
   L-Threonine [extracellular] → L-Threonine [cytosol]

30. Trans-Rxnbwi-115362.Ce.Maizeexp.Gly_Gly (rxn05218_c)
   Glycine [extracellular] → Glycine [cytosol]

31. Trans-Rxnbwi-115362.Ce.Maizeexp.Val_Val (rxn05245_c)
   L-Valine [extracellular] → L-Valine [cytosol]

32. L-serine transport via diffusion (extracellular to periplasm) (rxn09248_c)
   L-Serine [extracellular] → L-Serine [cytosol]

33. glucose transport via diffusion (extracellular to periplasm) (rxn08617_c)
   D-Glucose [extracellular] → D-Glucose [cytosol]

34. L-phenylalanine transport via diffusion (extracellular to periplasm) (rxn09118_c)
   L-Phenylalanine [extracellular] → L-Phenylalanine [cytosol]